A KEGG organism pathway
Organism: Clostridium sp. OS1-26 (Prokaryotes > Bacteria > Clostridia > Clostridium)
Derived from the reference map by orthology, which does not show that the pathway is active here.
Only part of this genome's gene assignments is listed here.

Reaction sequence 1 (genes listed for only part of it)
1) 5-(2-Hydroxyethyl)-4-methylthiazole => 4-Methyl-5-(2-phosphooxyethyl)thiazole. ATP + 5-(2-Hydroxyethyl)-4-methylthiazole <=> ADP + 4-Methyl-5-(2-phosphooxyethyl)thiazole (R04448, EC 2.7.1.50). Catalysed by hydroxyethylthiazole kinase: thiM (RCG18_10875), thiM (RCG18_15715).
2) New starting compound: 4-Amino-5-hydroxymethyl-2-methylpyrimidine => 4-Amino-2-methyl-5-(phosphooxymethyl)pyrimidine. ATP + 4-Amino-5-hydroxymethyl-2-methylpyrimidine <=> ADP + 4-Amino-2-methyl-5-(phosphooxymethyl)pyrimidine (R03471, EC 2.7.1.49). Catalysed by hydroxymethylpyrimidine/phosphomethylpyrimidine kinase: thiD (RCG18_10880).
3) 4-Amino-2-methyl-5-(phosphooxymethyl)pyrimidine => 4-Amino-5-hydroxymethyl-2-methylpyrimidine diphosphate. ATP + 4-Amino-2-methyl-5-(phosphooxymethyl)pyrimidine <=> ADP + 4-Amino-5-hydroxymethyl-2-methylpyrimidine diphosphate (R04509, EC 2.7.4.7). Catalysed by hydroxymethylpyrimidine/phosphomethylpyrimidine kinase: thiD.
4) 4-Amino-5-hydroxymethyl-2-methylpyrimidine diphosphate + 4-Methyl-5-(2-phosphooxyethyl)thiazole => Thiamin monophosphate. Reaction R03223.

Reaction sequence 2 (genes listed for only part of it)
1) Sulfur-carrier protein => Adenylyl-[sulfur-carrier protein]. Sulfur-carrier protein + ATP <=> Adenylyl-[sulfur-carrier protein] + Diphosphate (R07459, EC 2.7.7.73). Catalysed by sulfur carrier protein ThiS adenylyltransferase: thiF (RCG18_20770).
2) Adenylyl-[sulfur-carrier protein] => Thiocarboxy-[sulfur-carrier protein]. [Enzyme]-S-sulfanylcysteine + Adenylyl-[sulfur-carrier protein] + Reduced acceptor <=> AMP + Thiocarboxy-[sulfur-carrier protein] + [Enzyme]-cysteine + Acceptor (R07461, EC 2.8.1.4). Catalysed by tRNA uracil 4-sulfurtransferase: thiI (RCG18_11945).
3) New starting compound: L-Tyrosine => Iminoglycine. L-Tyrosine + S-Adenosyl-L-methionine + Reduced acceptor <=> Iminoglycine + 4-Cresol + 5'-Deoxyadenosine + L-Methionine + Acceptor (R10246, EC 4.1.99.19). Catalysed by 2-iminoacetate synthase: hydG (RCG18_11610), thiH (RCG18_20780).
4) 1-Deoxy-D-xylulose 5-phosphate + Iminoglycine + Thiocarboxy-[sulfur-carrier protein] => 2-[(2R,5Z)-2-Carboxy-4-methylthiazol-5(2H)-ylidene]ethyl phosphate. 1-Deoxy-D-xylulose 5-phosphate + Iminoglycine + Thiocarboxy-[sulfur-carrier protein] <=> 2-[(2R,5Z)-2-Carboxy-4-methylthiazol-5(2H)-ylidene]ethyl phosphate + Sulfur-carrier protein + 2 H2O (R10247, EC 2.8.1.10). Catalysed by thiazole synthase: RCG18_20775.
5) 2-[(2R,5Z)-2-Carboxy-4-methylthiazol-5(2H)-ylidene]ethyl phosphate => 2-(2-Carboxy-4-methylthiazol-5-yl)ethyl phosphate. Reaction R09977.
6) New starting compound: Aminoimidazole ribotide => 4-Amino-2-methyl-5-(phosphooxymethyl)pyrimidine. Aminoimidazole ribotide + S-Adenosyl-L-methionine <=> 4-Amino-2-methyl-5-(phosphooxymethyl)pyrimidine + 5'-Deoxyadenosine + L-Methionine + Formate + CO (R03472, EC 4.1.99.17). Catalysed by phosphomethylpyrimidine synthase: thiC (RCG18_01490).
7) 4-Amino-2-methyl-5-(phosphooxymethyl)pyrimidine => 4-Amino-5-hydroxymethyl-2-methylpyrimidine diphosphate. Reaction R04509 (thiD), as in step 3 of reaction sequence 1.
8) 4-Amino-5-hydroxymethyl-2-methylpyrimidine diphosphate + 2-(2-Carboxy-4-methylthiazol-5-yl)ethyl phosphate => Thiamin monophosphate. Reaction R10712.
9) Thiamin monophosphate => Thiamin diphosphate. Reaction R00617.

Further reactions
  Thiamin monophosphate => Thiamine. Thiamin monophosphate + H2O <=> Thiamine + Orthophosphate (R02135, EC 3.1.3.100). Catalysed by ribosome biogenesis GTPase / thiamine phosphate phosphatase: rsgA (RCG18_14960), rsgA (RCG18_28550).
  Thiamin diphosphate => Thiamin monophosphate. Thiamin diphosphate + H2O <=> Thiamin monophosphate + Orthophosphate (R00615, EC 3.6.1.15, 3.6.1.-). Catalysed by nucleoside-triphosphatase: RCG18_14330; ribosome biogenesis GTPase / thiamine phosphate phosphatase: rsgA.

This pathway is Thiamine metabolism - Clostridium sp. OS1-26.
KEGG pathway cloo00730
Class: Metabolism > Metabolism of cofactors and vitamins

Modules complete in this genome
  Thiamine salvage pathway, HMP/HET => TMP (M00899)
